One subsystem of 211880.31 (emmamglass/PATHGENN), a genome-scale metabolic model of Leptospira interrogans serovar Canicola: 33 reactions and 26 genes.
The model file names no subsystems; reactions are grouped by the subsystem or pathway that their identifiers have in BiGG, VMH, KEGG or MetaCyc, so a group may be only a fragment of its pathway.
Identifiers like kur:ASO14_970 are KEGG genes, often of other species, which seem to stand in for this genome's matching genes.

1. (3R)-3-Hydroxypalmitoyl-[acyl-carrier-protein]:NADP+ oxidoreductase, EC 1.1.1.100, 2.3.1.85, 2.3.1.86
   R-3-hydroxypalmitoyl-acyl-carrierprotein- + NADP + 2 H+ <-> 3-oxohexadecanoyl-acp + NADPH  (cytosol)
   Genes: kur:ASO14_970 or lil:LA_0020 or lil:LA_2324 or lis:LIL_20102 or pola:BXQ17_06285 or shv:AAT16_01780 or dwd:DSCW_59070 or lil:LB_121 or lil:LA_3484 or ock:EXM22_00360 or lil:LB_082 or wfu:AXE80_01330 or spoa:EQM13_17665 or gsb:GSUB_07665 or mgos:DIU38_000425 or vdi:Vdis_2463 or phc:BBI08_16515

2. 3-oxoacyl-[acyl-carrier-protein] synthase, EC 2.3.1.179, 2.3.1.180, 2.3.1.41
   Myristoyl-ACP + Malonyl-acyl-carrierprotein- <-> CO2 + 3-oxohexadecanoyl-acp + ACP  (cytosol)
   Genes: lic:LIC_12317

3. 3-oxo-hexanoyl-[acyl-carrier protein] synthase, EC 2.3.1.179, 2.3.1.180, 2.3.1.41
   Butyryl-ACP + Malonyl-acyl-carrierprotein- <-> ACP + CO2 + 3-Oxohexanoyl-[acp]  (cytosol)
   Genes: lic:LIC_12317

4. 3-Hydroxyhexanoyl-[Acyl-Carrier Protein] Reductase, EC 1.1.1.100, 2.3.1.85, 2.3.1.86
   D-3-Hydroxyhexanoyl-[acp] + NADP <-> 3-Oxohexanoyl-[acp] + NADPH  (cytosol)
   Genes: kur:ASO14_970 or lil:LA_0020 or lil:LA_2324 or lis:LIL_20102 or pola:BXQ17_06285 or shv:AAT16_01780 or dwd:DSCW_59070 or lil:LB_121 or lil:LA_3484 or ock:EXM22_00360 or lil:LB_082 or wfu:AXE80_01330 or spoa:EQM13_17665 or gsb:GSUB_07665 or mgos:DIU38_000425 or vdi:Vdis_2463 or phc:BBI08_16515

5. 3-oxo-decanoyl-[acyl-carrier protein] synthase, EC 2.3.1.179, 2.3.1.180, 2.3.1.41
   Octanoyl-ACP + Malonyl-acyl-carrierprotein- <-> CO2 + 3-oxodecanoyl-acp + ACP  (cytosol)
   Genes: lic:LIC_12317

6. (3R)-3-Hydroxydecanoyl-[acyl-carrier-protein]:NADP+ oxidoreductase, EC 1.1.1.100, 2.3.1.85, 2.3.1.86
   (R)-3-Hydroxydecanoyl-[acyl-carrier protein] + NADP <-> 3-oxodecanoyl-acp + NADPH + H+  (cytosol)
   Genes: kur:ASO14_970 or lil:LA_0020 or lil:LA_2324 or lis:LIL_20102 or pola:BXQ17_06285 or shv:AAT16_01780 or dwd:DSCW_59070 or lil:LB_121 or lil:LA_3484 or ock:EXM22_00360 or lil:LB_082 or wfu:AXE80_01330 or spoa:EQM13_17665 or gsb:GSUB_07665 or mgos:DIU38_000425 or vdi:Vdis_2463 or phc:BBI08_16515

7. Beta-Ketoacyl-Acp Synthetase, EC 2.3.1.179, 2.3.1.180, 2.3.1.41
   Dodecanoyl-ACP + Malonyl-acyl-carrierprotein- <-> CO2 + 3-oxotetradecanoyl-acp + ACP  (cytosol)
   Genes: lic:LIC_12317

8. 3-Oxo-Meristoyl-[Acyl-Carrier Protein] Reductase, EC 1.1.1.100, 2.3.1.85, 2.3.1.86
   HMA + NADP <-> 3-oxotetradecanoyl-acp + NADPH  (cytosol)
   Genes: kur:ASO14_970 or lil:LA_0020 or lil:LA_2324 or lis:LIL_20102 or pola:BXQ17_06285 or shv:AAT16_01780 or dwd:DSCW_59070 or lil:LB_121 or lil:LA_3484 or ock:EXM22_00360 or lil:LB_082 or wfu:AXE80_01330 or spoa:EQM13_17665 or gsb:GSUB_07665 or mgos:DIU38_000425 or vdi:Vdis_2463 or phc:BBI08_16515

9. 3-oxo-octanoyl-[acyl-carrier protein] synthase, EC 2.3.1.179, 2.3.1.180, 2.3.1.41
   Hexanoyl-ACP + H+ + Malonyl-acyl-carrierprotein- <-> CO2 + 3-oxooctanoyl-acp + ACP  (cytosol)
   Genes: lic:LIC_12317

10. (3R)-3-Hydroxyoctanoyl-[acyl-carrier-protein]:NADP+ oxidoreductase, EC 1.1.1.100, 2.3.1.85, 2.3.1.86
   (R)-3-Hydroxyoctanoyl-[acyl-carrier protein] + NADP <-> 3-oxooctanoyl-acp + NADPH + H+  (cytosol)
   Genes: kur:ASO14_970 or lil:LA_0020 or lil:LA_2324 or lis:LIL_20102 or pola:BXQ17_06285 or shv:AAT16_01780 or dwd:DSCW_59070 or lil:LB_121 or lil:LA_3484 or ock:EXM22_00360 or lil:LB_082 or wfu:AXE80_01330 or spoa:EQM13_17665 or gsb:GSUB_07665 or mgos:DIU38_000425 or vdi:Vdis_2463 or phc:BBI08_16515

11. Acetoacetyl-[Acyl-Carrier Protein] Synthase, EC 2.3.1.179, 2.3.1.180, 2.3.1.41
   Acetyl-ACP + Malonyl-acyl-carrierprotein- <-> CO2 + Acetoacetyl-ACP + ACP  (cytosol)
   Genes: lic:LIC_12317

12. (3R)-3-Hydroxybutanoyl-[acyl-carrier protein]:NADP+ oxidoreductase, EC 1.1.1.100, 2.3.1.85, 2.3.1.86
   (R)-3-Hydroxybutanoyl-[acyl-carrier protein] + NADP <-> Acetoacetyl-ACP + NADPH  (cytosol)
   Genes: kur:ASO14_970 or lil:LA_0020 or lil:LA_2324 or lis:LIL_20102 or pola:BXQ17_06285 or shv:AAT16_01780 or dwd:DSCW_59070 or lil:LB_121 or lil:LA_3484 or ock:EXM22_00360 or lil:LB_082 or wfu:AXE80_01330 or spoa:EQM13_17665 or gsb:GSUB_07665 or mgos:DIU38_000425 or vdi:Vdis_2463 or phc:BBI08_16515

13. 3-oxo-dodecanoyl-[acyl-carrier protein] synthase, EC 2.3.1.179, 2.3.1.180, 2.3.1.41
   Decanoyl-ACP + Malonyl-acyl-carrierprotein- <-> CO2 + 3-oxododecanoyl-acp + ACP  (cytosol)
   Genes: lic:LIC_12317

14. 3-Oxo-Dodecanoyl-[Acyl-Carrier Protein] Reductase, EC 1.1.1.100, 2.3.1.85, 2.3.1.86
   D-3-Hydroxydodecanoyl-[acp] + NADP <-> 3-oxododecanoyl-acp + NADPH  (cytosol)
   Genes: kur:ASO14_970 or lil:LA_0020 or lkm:EFP84_19320 or lil:LA_2324 or lis:LIL_20102 or pola:BXQ17_06285 or shv:AAT16_01780 or dwd:DSCW_59070 or lil:LB_121 or lil:LA_3484 or ock:EXM22_00360 or lil:LB_082 or wfu:AXE80_01330 or spoa:EQM13_17665 or gsb:GSUB_07665 or mgos:DIU38_000425 or vdi:Vdis_2463 or phc:BBI08_16515

15. 3-Oxoacyl-[Acyl-Carrier-Protein] Synthase Homolog, EC 2.3.1.-, 2.3.1.179, 2.3.1.41
   hexadecanoyl-acp + H+ + Malonyl-acyl-carrierprotein- <-> 3-Oxostearoyl-[acp] + CO2 + ACP  (cytosol)
   Genes: lic:LIC_12317

16. FabD, EC 2.3.1.39, 2.3.1.85, 2.3.1.86
   Malonyl-CoA + H+ + ACP <-> CoA + Malonyl-acyl-carrierprotein-  (cytosol)
   Genes: lkm:EFP84_19320

17. 3-oxoacyl-[acyl-carrier-protein] synthase III, beta-ketoacyl-ACP synthase III / 3-ketoacyl-acyl carrier protein synthase III (KAS III), EC 2.3.1.179, 2.3.1.180, 2.3.1.38
   Acetyl-CoA + ACP <-> CoA + Acetyl-ACP  (cytosol)
   Genes: lkm:EFP84_19320

18. Fatty-Acid Synthase, EC 2.3.1.85, 2.3.1.86, 4.2.1.58
   (R)-3-Hydroxyoctanoyl-[acyl-carrier protein] <-> H2O + (2E)-Octenoyl-[acp]  (cytosol)
   Genes: lkm:EFP84_19320

19. Enoyl-[Acyl-Carrier-Protein] Reductase (Nadph) (N-C8:0), EC 1.3.1.10, 1.3.1.39, 2.3.1.85
   (2E)-Octenoyl-[acp] + NADPH + H+ <-> NADP + Octanoyl-ACP  (cytosol)
   Genes: lkm:EFP84_19320

20. Fatty-Acid Synthase, EC 2.3.1.85, 2.3.1.86, 4.2.1.58
   D-3-Hydroxyhexanoyl-[acp] <-> (2E)-Hexenoyl-[acp] + H2O  (cytosol)
   Genes: lkm:EFP84_19320

21. Enoyl-[Acyl-Carrier-Protein] Reductase (Nadph) (N-C6:0), EC 1.3.1.10, 1.3.1.39, 2.3.1.85
   NADPH + H+ + (2E)-Hexenoyl-[acp] <-> NADP + Hexanoyl-ACP  (cytosol)
   Genes: lkm:EFP84_19320

22. Fatty-Acid Synthase, EC 2.3.1.85, 2.3.1.86, 4.2.1.58
   (R)-3-Hydroxydecanoyl-[acyl-carrier protein] <-> (2E)-Decenoyl-[acp] + H2O + H+  (cytosol)
   Genes: lkm:EFP84_19320

23. Enoyl-[Acyl-Carrier-Protein] Reductase (Nadph) (N-C10:0), EC 1.3.1.10, 2.3.1.85
   NADPH + 2 H+ + (2E)-Decenoyl-[acp] <-> NADP + Decanoyl-ACP  (cytosol)
   Genes: lkm:EFP84_19320

24. Crotonoyl-[Acyl-Carrier-Protein] Hydratase, EC 4.2.1.58
   (R)-3-Hydroxybutanoyl-[acyl-carrier protein] <-> H2O + But-2-enoyl-[acyl-carrier protein]  (cytosol)
   Genes: lkm:EFP84_19320

25. Enoyl-[Acyl-Carrier-Protein] Reductase (Nadph) (N-C4:0), EC 1.3.1.10
   But-2-enoyl-[acyl-carrier protein] + NADPH + 2 H+ <-> NADP + Butyryl-ACP  (cytosol)
   Genes: lkm:EFP84_19320

26. Fatty-Acid Synthase, EC 2.3.1.85, 2.3.1.86, 4.2.1.58
   D-3-Hydroxydodecanoyl-[acp] <-> (2E)-Dodecenoyl-[acp] + H2O  (cytosol)
   Genes: lkm:EFP84_19320

27. Enoyl-[Acyl-Carrier-Protein] Reductase (Nadph) (N-C12:0), EC 1.3.1.10, 1.3.1.39, 2.3.1.85
   NADPH + 2 H+ + (2E)-Dodecenoyl-[acp] <-> NADP + Dodecanoyl-ACP  (cytosol)
   Genes: lkm:EFP84_19320

28. Fatty-Acid Synthase, EC 2.3.1.85, 2.3.1.86, 4.2.1.59
   HMA <-> (2E)-Tetradecenoyl-[acp] + H2O  (cytosol)
   Genes: lkm:EFP84_19320

29. C-acyltransferase(decarboxylating, oxoacyl- and enoyl-reducing and, EC 1.3.1.10, 2.3.1.85
   NADP + Myristoyl-ACP <-> NADPH + 2 H+ + (2E)-Tetradecenoyl-[acp]  (cytosol)
   Genes: lkm:EFP84_19320

30. Fatty-Acid Synthase, EC 2.3.1.85, 2.3.1.86, 4.2.1.61
   2 H+ + R-3-hydroxypalmitoyl-acyl-carrierprotein- <-> H2O + (2E)-Hexadecenoyl-[acp]  (cytosol)
   Genes: lkm:EFP84_19320

31. Hexadecanoyl-[Acyl-Carrier Protein:Malonyl-Coa, EC 1.3.1.10, 2.3.1.85
   (2E)-Hexadecenoyl-[acp] + NADPH + H+ <-> NADP + hexadecanoyl-acp  (cytosol)
   Genes: lkm:EFP84_19320

32. Acyl-Coenzyme A Ligase, EC 6.2.1.3
   ATP + CoA + Palmitate -> PPi + AMP + H+ + Palmitoyl-CoA  (cytosol)
   Genes: lil:LA_2309 or lis:LIL_10097 or lic:LIC_11747 or lil:LB_093 or ipo:Ilyop_2170 or mel:Metbo_0278

33. ACCOACr, EC 6.4.1.2
   ATP + Acetyl-CoA + H2CO3 -> ADP + Phosphate + H+ + Malonyl-CoA  (cytosol)
   Genes: asip:AQUSIP_19940

Genes: kur:ASO14_970, lil:LA_0020, lil:LA_2324, lis:LIL_20102, pola:BXQ17_06285, shv:AAT16_01780, dwd:DSCW_59070, lil:LB_121, lil:LA_3484, ock:EXM22_00360, lil:LB_082, wfu:AXE80_01330, spoa:EQM13_17665, gsb:GSUB_07665, mgos:DIU38_000425, vdi:Vdis_2463, phc:BBI08_16515, lkm:EFP84_19320, lic:LIC_12317, lil:LA_2309, lis:LIL_10097, lic:LIC_11747, lil:LB_093, ipo:Ilyop_2170, mel:Metbo_0278, asip:AQUSIP_19940

Subsystem: Fatty acid biosynthesis